Pyrimidine catabolism in Helicobacter pylori Aklavik117
Subsystem of AGORA2 Helicobacter pylori Aklavik117, a genome-scale metabolic model of Helicobacter pylori Aklavik117, version 2.01. It holds 7 reactions and 6 genes.
Reactions are grouped by the subsystem they have in other AGORA2 strains.

1. ATP:2-deoxy-5-hydroxymethylcytidine-5-diphosphate phosphotransferase
   2-Deoxy-5-hydroxymethylcytidine-5-diphosphate + ATP ⇌ 2-Deoxy-5-hydroxymethylcytidine-5-triphosphate + ADP  (cytoplasm)
   Genes: WP_015085425.1

2. Cytidine Deaminase, EC 3.5.4.5
   Cytidine + H2O + H+ → Ammonium + Uridine  (cytoplasm)
   Genes: HPAKL117_RS02720

3. Deoxycytidine Deaminase, EC 3.5.4.5
   Deoxycytidine + H2O + H+ → Deoxyuridine + Ammonium  (cytoplasm)
   Genes: HPAKL117_RS02720

4. DUTP Diphosphatase, EC 3.6.1.-, 3.6.1.23, 3.6.1.9
   dUTP + H2O → dUMP + H+ + Diphosphate  (cytoplasm)
   Genes: HPAKL117_RS04100 or WP_000694178.1

5. 5-Nucleotidase (dUMP), EC 3.1.3.5, 3.1.3.89
   dUMP + H2O → Deoxyuridine + phosphate  (cytoplasm)
   Genes: HPAKL117_RS04410

6. 5, 6-Dihydrouracil:NAD+ Oxidoreductase, EC 1.3.1.1
   5,6-dihydrouracil + NAD+ → H+ + NADH + uracil  (cytoplasm)
   Genes: WP_000643532.1

7. 5, 6-Dihydrothymine:NAD+ Oxidoreductase, EC 1.3.1.1
   H+ + NADH + Thymine → 5,6-dihydrothymine + NAD+  (cytoplasm)
   Genes: WP_000643532.1